Nucleotide interconversion in Salmonella enterica subsp enterica serovar Enteritidis str CDC 2010K 1455
Subsystem of AGORA2 Salmonella enterica subsp enterica serovar Enteritidis str CDC 2010K 1455, a genome-scale metabolic model of Salmonella enterica subsp enterica serovar Enteritidis str CDC 2010K 1455, version 2.01. It holds 75 reactions and 42 genes.

1. 2,3-Cyclic UMP 3-nucleotidohydrolase (23PDE2), EC 3.1.4.16
   2,3-cyclic UMP(1-) + Water -> 3-UMP(2-) + proton  (cytosol)
   Genes: SEEE1455_RS30545
   MetaNetX MNXR34

2. 2,3-Cyclic CMP 3-nucleotidohydrolase (23PDE4), EC 3.1.4.16
   2,3-Cyclic CMP + Water -> 3-cmp + proton  (cytosol)
   Genes: SEEE1455_RS30545
   MetaNetX MNXR35

3. 2,3-Cyclic AMP 3-nucleotidohydrolase (23PDE7), EC 3.1.4.16
   2,3-Cyclic AMP + Water -> 3-AMP(2-) + proton  (cytosol)
   Genes: SEEE1455_RS30545
   MetaNetX MNXR36

4. 2,3-Cyclic GMP 3-nucleotidohydrolase (23PDE9), EC 3.1.4.16
   2,3-Cyclic GMP + Water -> 3-GMP + proton  (cytosol)
   Genes: SEEE1455_RS30545
   MetaNetX MNXR37

5. Adenylate Kinase (ADK1), EC 2.7.4.3
   AMP + ATP <-> 2 ADP  (cytosol)
   Genes: 886724.3.4458_17.peg
   Rhea 12976; KEGG R00127; MetaNetX MNXR95450

6. adenylate kinase (Inorganic triphosphate) (ADK2), EC 2.7.4.3
   AMP + triphosphate(5-) <-> ADP + Diphosphate  (cytosol)
   Genes: SEEE1455_RS44650
   MetaNetX MNXR480

7. Adentylate Kinase (GTP) (ADK3), EC 2.7.4.10, 2.7.4.4
   AMP + GTP <-> ADP + GDP  (cytosol)
   Genes: 886724.3.4458_17.peg
   MetaNetX MNXR95452

8. Adenylate Cyclase (ADNCYC), EC 4.6.1.1
   ATP -> 3,5-cyclic AMP(1-) + Diphosphate  (cytosol)
   Genes: (SEEE1455_RS24130 or SEEE1455_RS34670) or (SEEE1455_RS24130 or SEEE1455_RS34670)
   Rhea 15392; KEGG R00089; MetaNetX MNXR95444

9. ADPribose Diphosphatase (ADPRDP), EC 3.6.1.13
   ADPribose + Water -> AMP + 2 proton + alpha-D-Ribose 5-phosphate  (cytosol)
   Genes: SEEE1455_RS34750
   MetaNetX MNXR95480

10. AMP nucleosidase (AMPN), EC 3.2.2.4
   AMP + Water -> Adenine + alpha-D-Ribose 5-phosphate  (cytosol)
   Genes: SEEE1455_RS39240
   MetaNetX MNXR68363

11. Purine-Nucleoside Phosphorylase (Adenosine) (PUNP1), EC 2.4.2.1
   Adenosine + hydrogenphosphate <-> Adenine + alpha-D-Ribose 1-phosphate  (cytosol)
   Genes: SEEE1455_RS26590 or SEEE1455_RS41325
   Rhea 27645; KEGG R01561; MetaNetX MNXR103343

12. Purine-Nucleoside Phosphorylase (Xanthosine) (PUNP7), EC 2.4.2.-, 2.4.2.1
   hydrogenphosphate + xanthosine <-> alpha-D-Ribose 1-phosphate + Xanthine  (cytosol)
   Genes: SEEE1455_RS26590 or SEEE1455_RS41325
   Rhea 27641; KEGG R02297; MetaNetX MNXR103349

13. Ap4A hydrolase (AP4AH), EC 3.6.1.41
   P(1),P(4)-bis(5-adenosyl) tetraphosphate(4-) + Water -> 2 ADP + 2 proton  (cytosol)
   Genes: SEEE1455_RS25940
   MetaNetX MNXR734

14. 3, 5-Bisphosphate Nucleotidase (BPNT), EC 3.1.3.7, 3.1.3.97
   Water + adenosine 3,5-bismonophosphate(4-) -> AMP + hydrogenphosphate  (cytosol)
   Genes: SEEE1455_RS30540
   Rhea 10043; KEGG R00188; MetaNetX MNXR96321

15. ATPcytidine 5-Phosphotransferase (CYTDK1), EC 2.7.1.213, 2.7.1.48
   ATP + Cytidine -> ADP + CMP + proton  (cytosol)
   Genes: SEEE1455_RS38665
   Rhea 24677; KEGG R00513; MetaNetX MNXR97041

16. cytidine kinase (GTP) (CYTDK2), EC 2.7.1.213, 2.7.1.48
   Cytidine + GTP -> CMP + GDP + proton  (cytosol)
   Genes: SEEE1455_RS38665
   Rhea 28165; KEGG R00517; MetaNetX MNXR97042

17. Cytidylate Kinase (CMP) (CYTK1), EC 2.7.4.14, 2.7.4.25
   ATP + CMP <-> ADP + CDP  (cytosol)
   Genes: SEEE1455_RS40375
   Rhea 11603; KEGG R00512; MetaNetX MNXR97047

18. adenylate kinase (CTP) (ADK5)
   AMP + CTP <-> ADP + CDP  (cytosol)
   Genes: 886724.3.4458_17.peg

19. Nucleoside-Diphosphate Kinase (ATP:CDP) (NDPK3), EC 2.7.4.6
   ATP + CDP <-> ADP + CTP  (cytosol)
   Genes: SEEE1455_RS24735
   Rhea 25240; KEGG R00570; MetaNetX MNXR101936

20. dCTP deaminase (DCTPD2), EC 3.5.4.13
   CTP + Water + proton -> Ammonium + UTP  (cytosol)
   Genes: SEEE1455_RS38670
   MetaNetX MNXR82167

21. CTP Synthase (NH3) (CTPS1), EC 6.3.4.2
   ATP + Ammonium + UTP -> ADP + CTP + 2 proton + hydrogenphosphate  (cytosol)
   Genes: SEEE1455_RS35940
   Rhea 16600; KEGG R00571; MetaNetX MNXR96944

22. ribonucleoside-triphosphate reductase (CTP) (RNTR3), EC 1.17.4.2
   CTP + Reduced thioredoxin -> dCTP + Water + Oxidized thioredoxin  (cytosol)
   Genes: SEEE1455_RS30400
   KEGG R02022; MetaNetX MNXR104076

23. adenylate kinase (dCTP) (ADK8)
   AMP + dCTP <-> ADP + dCDP  (cytosol)
   Genes: 886724.3.4458_17.peg

24. Cytidylate Kinase (dCMP) (CYTK2), EC 2.7.4.13, 2.7.4.14, 2.7.4.25
   ATP + dCMP <-> ADP + dCDP  (cytosol)
   Genes: SEEE1455_RS40375
   Rhea 25097; KEGG R01665; MetaNetX MNXR97053

25. Nucleoside-Diphosphate Kinase (ATP:dCDP) (NDPK7), EC 2.7.4.6
   ATP + dCDP <-> ADP + dCTP  (cytosol)
   Genes: SEEE1455_RS24735
   Rhea 27681; KEGG R02326; MetaNetX MNXR101939

26. dCTP deaminase (DCTPD), EC 3.5.4.13
   dCTP + Water + proton -> dUTP + Ammonium  (cytosol)
   Genes: SEEE1455_RS38670
   Rhea 22683; KEGG R02325; MetaNetX MNXR97201

27. adenylate kinase (dUTP) (ADK11)
   AMP + dUTP <-> ADP + dUDP  (cytosol)
   Genes: 886724.3.4458_17.peg

28. Nucleoside-Diphosphate Kinase (ATP:dUDP) (NDPK6), EC 2.7.4.6
   ATP + dUDP <-> ADP + dUTP  (cytosol)
   Genes: SEEE1455_RS24735
   Rhea 28585; KEGG R02331; MetaNetX MNXR101938

29. UTPcytidine 5-phosphotransferase (CYTDK4), EC 2.7.1.48
   Cytidine + UTP -> CMP + proton + UDP  (cytosol)
   Genes: SEEE1455_RS38665
   MetaNetX MNXR73672

30. Nucleoside-Diphosphate Kinase (ATP:UDP) (NDPK2), EC 2.7.4.6
   ATP + UDP <-> ADP + UTP  (cytosol)
   Genes: 886724.3.167_16.peg
   Rhea 25101; KEGG R00156; MetaNetX MNXR101935

31. ribonucleoside-triphosphate reductase (UTP) (RNTR4), EC 1.17.4.2
   Reduced thioredoxin + UTP -> dUTP + Water + Oxidized thioredoxin  (cytosol)
   Genes: SEEE1455_RS30400
   KEGG R02023; MetaNetX MNXR104079

32. Uridine triphosphate:AMP phosphotransferase (UTPATPT), EC 2.7.4.10
   AMP + UTP <-> ADP + UDP  (cytosol)
   Genes: 886724.3.4458_17.peg
   MetaNetX MNXR73615

33. Ribonucleoside-Diphosphate Reductase (CDP) (RNDR3), EC 1.17.4.1
   CDP + Reduced thioredoxin -> dCDP + Water + Oxidized thioredoxin  (cytosol)
   Genes: SEEE1455_RS40580 or (SEEE1455_RS36635 and SEEE1455_RS36640 and SEEE1455_RS36630) or SEEE1455_RS40575
   KEGG R02024; MetaNetX MNXR104064

34. Deoxyguanylate Kinase (dGMP:ATP) (DGK1), EC 2.7.4.12, 2.7.4.13, 2.7.4.8
   ATP + dGMP <-> ADP + dGDP  (cytosol)
   Genes: SEEE1455_RS37865
   Rhea 12700; KEGG R02090; MetaNetX MNXR97320

35. adenylate kinase (dGTP) (ADK9)
   AMP + dGTP <-> ADP + dGDP  (cytosol)
   Genes: 886724.3.4458_17.peg

36. Nucleoside-Diphosphate Kinase (ATP:dGDP) (NDPK5), EC 2.7.4.6
   ATP + dGDP <-> ADP + dGTP  (cytosol)
   Genes: SEEE1455_RS24735
   Rhea 27693; KEGG R01857; MetaNetX MNXR96118

37. Deoxyuridine Kinase (ATP:Deoxyuridine) (DURIK1), EC 2.7.1.145, 2.7.1.21
   ATP + Deoxyuridine -> ADP + dUMP + proton  (cytosol)
   Genes: SEEE1455_RS28900
   Rhea 28209; KEGG R02099; MetaNetX MNXR97817

38. Thymidylate Synthase (TMDS), EC 2.1.1.45
   dUMP + 5,10-Methylenetetrahydrofolate -> 7,8-Dihydrofolate + dTMP  (cytosol)
   Genes: 886724.3.2526_20.peg
   KEGG R02101; MetaNetX MNXR104889

39. DTMP Kinase (DTMPK), EC 2.7.4.12, 2.7.4.13, 2.7.4.9
   ATP + dTMP -> ADP + dTDP  (cytosol)
   Genes: SEEE1455_RS42235
   Rhea 13520; KEGG R02094; MetaNetX MNXR97804

40. adenylate kinase (dTTP) (ADK10)
   AMP + dTTP <-> ADP + dTDP  (cytosol)
   Genes: 886724.3.4458_17.peg

41. Nucleoside-Diphosphate Kinase (ATP:dTDP) (NDPK4), EC 2.7.4.6
   ATP + dTDP <-> ADP + dTTP  (cytosol)
   Genes: SEEE1455_RS24735
   Rhea 27685; KEGG R02093; MetaNetX MNXR101937

42. Deoxyuridine Phosphorylase (DURIPP), EC 2.4.2.1, 2.4.2.2, 2.4.2.3, 2.4.2.4
   Deoxyuridine + hydrogenphosphate <-> 2-Deoxy-D-ribose 1-phosphate + uracil  (cytosol)
   Genes: SEEE1455_RS26590
   Rhea 22827; KEGG R02484; MetaNetX MNXR97818

43. guanosine-5-triphosphate,3-diphosphate diphosphatase (GTPDPDP), EC 3.6.1.40
   Guanosine 3-diphosphate 5-triphosphate + Water -> proton + hydrogenphosphate + Guanosine 3,5-bis(diphosphate)  (cytosol)
   Genes: SEEE1455_RS24260
   MetaNetX MNXR69191

44. guanosine-3,5-bis(diphosphate) 3-diphosphatase (PPGPPDP), EC 3.1.7.2
   Water + Guanosine 3,5-bis(diphosphate) -> GDP + Diphosphate  (cytosol)
   Genes: SEEE1455_RS35895 or SEEE1455_RS37855
   MetaNetX MNXR69771

45. Inosine hydrolase (INSH), EC 3.2.2.8
   Water + Inosine -> Hypoxanthine + D-ribose  (cytosol)
   Genes: SEEE1455_RS26975
   MetaNetX MNXR69281

46. Nucleoside-Diphosphate Kinase (ATP:GDP) (NDPK1), EC 2.7.4.6
   ATP + GDP <-> ADP + GTP  (cytosol)
   Genes: SEEE1455_RS24735
   Rhea 27689; KEGG R00330; MetaNetX MNXR96119

47. 5-Nucleotidase (dAMP) (NTD6), EC 3.1.3.5, 3.1.3.89
   dAMP(2-) + Water -> 2-deoxyadenosine + hydrogenphosphate  (cytosol)
   Genes: SEEE1455_RS43005 or SEEE1455_RS26880
   Rhea 29374; KEGG R02088; MetaNetX MNXR102036

48. Deoxyadenosine Deaminase (DADA), EC 3.5.4.4
   2-deoxyadenosine + Water + proton -> Deoxyinosine + Ammonium  (cytosol)
   Genes: SEEE1455_RS37530
   Rhea 28193; KEGG R02556; MetaNetX MNXR97076

49. 5-Nucleotidase (AMP) (NTD7), EC 3.1.3.5
   AMP + Water -> Adenosine + hydrogenphosphate  (cytosol)
   Genes: SEEE1455_RS43005 or SEEE1455_RS26880
   Rhea 29378; KEGG R00183; MetaNetX MNXR102037

50. 5-Nucleotidase (dGMP) (NTD8), EC 3.1.3.5, 3.1.3.89
   dGMP + Water -> Deoxyguanosine + hydrogenphosphate  (cytosol)
   Genes: SEEE1455_RS26880 or SEEE1455_RS43005
   Rhea 29382; KEGG R01968; MetaNetX MNXR102038

51. Ribonucleoside-Diphosphate Reductase (ADP) (RNDR1), EC 1.17.4.1
   ADP + Reduced thioredoxin -> dADP + Water + Oxidized thioredoxin  (cytosol)
   Genes: SEEE1455_RS40580 or (SEEE1455_RS36635 and SEEE1455_RS36630 and SEEE1455_RS36640) or SEEE1455_RS40575
   KEGG R02017; MetaNetX MNXR104060

52. adenylate kinase (dATP) (ADK7)
   AMP + dATP <-> ADP + dADP  (cytosol)
   Genes: 886724.3.4458_17.peg

53. guanylate kinase (GMPdATP) (GK2), EC 2.7.4.8
   dATP + GMP <-> dADP + GDP  (cytosol)
   Genes: SEEE1455_RS37865
   MetaNetX MNXR69139

54. Nucleoside-Diphosphate Kinase (ATP:dADP) (NDPK8), EC 2.7.4.6
   ATP + dADP <-> ADP + dATP  (cytosol)
   Genes: SEEE1455_RS24735
   Rhea 27677; KEGG R01137; MetaNetX MNXR101940

55. ATP:AMP Phosphotransferase Ec:2.7.4.11 (r0345)
   ATP + dAMP(2-) <-> ADP + dADP  (cytosol)
   Genes: SEEE1455_RS44650
   MetaNetX MNXR68634

56. Ribonucleoside-Diphosphate Reductase (GDP) (RNDR2), EC 1.17.4.1
   GDP + Reduced thioredoxin -> dGDP + Water + Oxidized thioredoxin  (cytosol)
   Genes: SEEE1455_RS40580 or (SEEE1455_RS36635 and SEEE1455_RS36630 and SEEE1455_RS36640) or SEEE1455_RS40575
   KEGG R02019; MetaNetX MNXR104062

57. Ribonucleoside-Diphosphate Reductase (UDP) (RNDR4), EC 1.17.4.1
   Reduced thioredoxin + UDP -> dUDP + Water + Oxidized thioredoxin  (cytosol)
   Genes: SEEE1455_RS40580 or (SEEE1455_RS36635 and SEEE1455_RS36640 and SEEE1455_RS36630) or SEEE1455_RS40575
   KEGG R02018; MetaNetX MNXR104066

58. ribonucleoside-triphosphate reductase (ATP) (RNTR1), EC 1.17.4.2
   ATP + Reduced thioredoxin -> dATP + Water + Oxidized thioredoxin  (cytosol)
   Genes: SEEE1455_RS30400
   KEGG R02014; MetaNetX MNXR104070

59. ribonucleoside-triphosphate reductase (GTP) (RNTR2), EC 1.17.4.2
   GTP + Reduced thioredoxin -> dGTP + Water + Oxidized thioredoxin  (cytosol)
   Genes: SEEE1455_RS30400
   KEGG R02020; MetaNetX MNXR104073

60. Sulfate Adenylyltransferase (SADT), EC 2.7.7.4
   ATP + proton + sulfate -> 5-adenylyl sulfate(2-) + Diphosphate  (cytosol)
   Genes: 886724.3.2605_10.peg or 886724.3.2606_9.peg
   KEGG R00529; MetaNetX MNXR104240

61. Adenylyl-Sulfate Kinase (ADSK), EC 2.7.1.25
   5-adenylyl sulfate(2-) + ATP -> ADP + proton + Phosphoadenosine phosphosulfate  (cytosol)
   Genes: 886724.3.2607.peg
   Rhea 24155; KEGG R00509; MetaNetX MNXR95159

62. Thymidine Kinase (ATP:Thymidine) (TMDK1), EC 2.7.1.145, 2.7.1.21
   ATP + Thymidine -> ADP + dTMP + proton  (cytosol)
   Genes: SEEE1455_RS28900
   KEGG R01567; MetaNetX MNXR104885

63. uridylate kinase (UMP) (URIDK1), EC 2.7.4.22
   ATP + UMP -> ADP + UDP  (cytosol)

64. Adenylosuccinate Synthase (ADSS), EC 6.3.4.4
   L-aspartate + GTP + IMP -> N6-(1,2-Dicarboxyethyl)-AMP + GDP + 2 proton + hydrogenphosphate  (cytosol)
   Genes: 886724.3.1465.peg
   Rhea 15756; KEGG R01135; MetaNetX MNXR95495

65. ITPcytidine 5-phosphotransferase (CYTDK3), EC 2.7.4.14
   Cytidine + ITP(3-) -> CMP + proton + IDP(3-)  (cytosol)
   Genes: SEEE1455_RS40375
   MetaNetX MNXR73711

66. Nucleoside-Diphosphate Kinase (ATP:IDP) (NDPK9), EC 2.7.4.6
   ATP + IDP(3-) <-> ADP + ITP(3-)  (cytosol)
   Genes: SEEE1455_RS24735
   Rhea 30350; KEGG R00722; MetaNetX MNXR101941

67. Guanylate Kinase (GMP:ATP) (GK1), EC 2.7.4.8
   ATP + GMP <-> ADP + GDP  (cytosol)
   Genes: SEEE1455_RS37865
   Rhea 20783; KEGG R00332; MetaNetX MNXR100144

68. GMP Reductase (GMPR), EC 1.7.1.7
   GMP + 2 proton + Nicotinamide adenine dinucleotide phosphate - reduced -> IMP + Nicotinamide adenine dinucleotide phosphate + Ammonium  (cytosol)
   Genes: 886724.3.366.peg
   Rhea 17188; KEGG R01134; MetaNetX MNXR100382

69. IMP Dehydrogenase (IMPD), EC 1.1.1.205
   Water + IMP + Nicotinamide adenine dinucleotide -> proton + Nicotinamide adenine dinucleotide - reduced + Xanthosine 5-phosphate  (cytosol)
   Genes: 886724.3.3842_19.peg
   Rhea 11711; KEGG R01130; MetaNetX MNXR100830

70. GMP Synthase (GMPS2), EC 6.3.5.2
   ATP + L-glutamine + Water + Xanthosine 5-phosphate -> AMP + L-glutamate + GMP + 2 proton + Diphosphate  (cytosol)
   Genes: 886724.3.3843_17.peg
   Rhea 11683; KEGG R01231; MetaNetX MNXR100384

71. 5-Nucleotidase (GMP) (NTD9), EC 3.1.3.5
   GMP + Water -> Guanosine + hydrogenphosphate  (cytosol)
   Genes: SEEE1455_RS43005 or SEEE1455_RS26880
   Rhea 27717; KEGG R01227; MetaNetX MNXR100381

72. Guanosine ribohydrolase (GNNUC), EC 3.2.2.1
   Guanosine + Water -> Guanine + D-ribose  (cytosol)
   Genes: SEEE1455_RS26975
   MetaNetX MNXR69180

73. guanosine kinase (GSNK), EC 2.7.1.73
   ATP + Guanosine -> ADP + GMP + proton  (cytosol)
   Genes: SEEE1455_RS44635
   MetaNetX MNXR2817

74. 5-Nucleotidase (XMP) (NTD10), EC 3.1.3.5
   Water + Xanthosine 5-phosphate -> hydrogenphosphate + xanthosine  (cytosol)
   Genes: SEEE1455_RS26880 or SEEE1455_RS43005
   Rhea 28533; KEGG R02719; MetaNetX MNXR102029

75. Xanthosine hydrolase (XTSNH), EC 3.2.2.8
   Water + xanthosine -> D-ribose + Xanthine  (cytosol)
   Genes: SEEE1455_RS26975
   MetaNetX MNXR70077